One subsystem of AGORA2 Escherichia coli P0305260 10, a genome-scale metabolic model of Escherichia coli P0305260 10, version 2.01: 18 reactions and 16 genes.

- L-aspartate + Water + O2 → Hydrogen peroxide + Ammonium + Oxaloacetate in the cytosol. L-aspartate oxidase (EC 1.4.3.16), encoded by ECP030526010_RS14115.
- L-aspartate + Fumarate → proton + Iminoaspartate + Succinate in the cytosol. L-aspartate oxidase (EC 1.4.3.16), no gene assigned.
- Dihydroxyacetone phosphate + Iminoaspartate → 2 Water + hydrogenphosphate + quinolinate(2-) in the cytosol. quinolinate synthase (EC 4.1.99.-), encoded by 1116084.3.788.peg.
- 2 proton + 5-Phospho-alpha-D-ribose 1-diphosphate + quinolinate(2-) → Carbon dioxide + Nicotinate D-ribonucleotide + Diphosphate in the cytosol. Nicotinate-Nucleotide Diphosphorylase (Carboxylating) (EC 2.4.2.19), encoded by 1116084.3.96.peg.
- ATP + proton + Nicotinate D-ribonucleotide → Deamino-NAD+ + Diphosphate in the cytosol. Nicotinate-Nucleotide Adenylyltransferase (EC 2.7.7.1, 2.7.7.18), encoded by 1116084.3.696_4.peg.
- ATP + Deamino-NAD+ + Ammonium → AMP + proton + Nicotinamide adenine dinucleotide + Diphosphate in the cytosol. NAD synthase (nh3) (EC 6.3.1.5, 6.3.5.1), encoded by 1116084.3.1740.peg.
- 5,6-Dimethylbenzimidazole + Nicotinate D-ribonucleotide → N1-(5-Phospho-alpha-D-ribosyl)-5,6-dimethylbenzimidazole + proton + Nicotinate in the cytosol. Nicotinate-nucleotide dimethylbenzimidazole phosphoribosyltransferase (EC 2.4.2.21), encoded by ECP030526010_RS10935.
- proton + Nicotinate + 5-Phospho-alpha-D-ribose 1-diphosphate → Nicotinate D-ribonucleotide + Diphosphate in the cytosol. NAPRTase (EC 2.4.2.11), encoded by ECP030526010_RS04685.
- Water + Nicotinate D-ribonucleotide → Nicotinate D-ribonucleoside + hydrogenphosphate in the cytosol. Nicotinate D-Ribonucleotide Phosphohydrolase (EC 3.1.3.-, 3.1.3.5), encoded by ECP030526010_RS02845.
- proton + Nicotinate + alpha-D-Ribose 1-phosphate ⇌ Nicotinate D-ribonucleoside + hydrogenphosphate in the cytosol. nucleotide phosphatase (EC 2.4.2.1), encoded by ECP030526010_RS23740.
- L-aspartate + O2 → Hydrogen peroxide + proton + Iminoaspartate in the cytosol. L-aspartate oxidase (EC 1.4.3.16), encoded by 1116084.3.2770.peg.
- ATP + Nicotinamide adenine dinucleotide → ADP + proton + Nicotinamide adenine dinucleotide phosphate in the cytosol. NAD Kinase (EC 2.7.1.23), encoded by ECP030526010_RS14370.
- dTTP + Nicotinamide adenine dinucleotide → dTDP + proton + Nicotinamide adenine dinucleotide phosphate in the cytosol. NAD kinase (dTTP) (EC 2.7.1.23), encoded by ECP030526010_RS14370.
- ATP + proton + NMN → Nicotinamide adenine dinucleotide + Diphosphate in the cytosol. nicotinamide-nucleotide adenylyltransferase (EC 2.7.7.1, 2.7.7.18), encoded by ECP030526010_RS23770.
- ADP + proton + NMN → ATP + N-Ribosylnicotinamide in the cytosol. NMN phosphatase (EC 3.1.3.2), encoded by ECP030526010_RS23770.
- hydrogenphosphate + N-Ribosylnicotinamide ⇌ proton + Nicotinamide + alpha-D-Ribose 1-phosphate in the cytosol. Purine-Nucleoside Phosphorylase (EC 2.4.2.-, 2.4.2.1), encoded by ECP030526010_RS23740.
- Water + Nicotinamide → Nicotinate + Ammonium in the cytosol. nicotinamidase (EC 3.5.1.19), encoded by ECP030526010_RS09090.
- Nicotinamide adenine dinucleotide + Nicotinamide adenine dinucleotide phosphate - reduced ⇌ Nicotinamide adenine dinucleotide - reduced + Nicotinamide adenine dinucleotide phosphate in the cytosol. NAD(P) transhydrogenase (B-specific) (EC 1.6.1.1), encoded by ECP030526010_RS21370 or ECP030526010_RS08220 or ECP030526010_RS08215.

Subsystem: NAD metabolism